One subsystem of Prevotella_SEED_model (itsamit/BovineGut), a genome-scale metabolic model of an organism or community that the file does not name: 3 reactions and 5 genes.
The model file names no subsystems; reactions are grouped by the subsystem or pathway that their identifiers have in BiGG, VMH, KEGG or MetaCyc, so a group may be only a fragment of its pathway.

- H2O + 2-Hydroxy-6-oxonona-2,4-diene-1,9-dioate -> Succinate + H+ + Oxopent-4-enoate in the cytosol_0. 2 Hydroxy 6 oxonona 2 4 diene 1 9 dioate succinylhydrolase (EC 3.7.1.-, 3.7.1.14), encoded by fig|6666666.670881.peg.1149.
- H2O + 2-Hydroxy-6-ketononatrienedioate -> H+ + Fumarate + Oxopent-4-enoate in the cytosol_0. 2-hydroxy-6-ketononotrienedioate hydrolase (EC 3.7.1.-, 3.7.1.14), encoded by fig|6666666.670881.peg.1149.
- 2-Oxoglutarate + L-Phenylalanine <-> L-Glutamate + Phenylpyruvate in the cytosol_0. L-Phenylalanine:2-oxoglutarate aminotransferase (EC 2.6.1.1, 2.6.1.5, 2.6.1.57), encoded by fig|6666666.670881.peg.1239 or (fig|6666666.670881.peg.392 and fig|6666666.670881.peg.3043) or fig|6666666.670881.peg.84.

Genes: fig|6666666.670881.peg.1149, fig|6666666.670881.peg.1239, fig|6666666.670881.peg.392, fig|6666666.670881.peg.3043, fig|6666666.670881.peg.84

Subsystem: Phenylalanine metabolism